Reactions with no subsystem in Escherichia coli FRIK1990
Subsystem of AGORA2 Escherichia coli FRIK1990, a genome-scale metabolic model of Escherichia coli FRIK1990, version 2.01. It holds 39 reactions and 21 genes.

1. ATP synthase (four protons for one ATP), periplasmatic (ATPS4pp)
   ADP [cytosol] + 4 H+ [periplasm] + phosphate [cytosol] → ATP [cytosol] + H2O [cytosol] + 3 H+ [cytosol]

2. cytochrome oxidase bd (ubiquinol-8: 2 protons), periplasmatic (CYTBDpp)
   2 H+ [cytosol] + 0.5 O2 [cytosol] + Ubiquinol-8 [cytosol] → H2O [cytosol] + 2 H+ [periplasm] + Ubiquinone-8 [cytosol]

3. formate dehydrogenase (quinone-8: 2 protons), periplasmatic (FDH2pp)
   Formate [cytosol] + 3 H+ [cytosol] + Ubiquinone-8 [cytosol] → CO2 [cytosol] + 2 H+ [periplasm] + Ubiquinol-8 [cytosol]

4. FMNH2-dependent monooxygenase (FDMO), EC 1.14.14.5
   Reduced FMN + Isethionic acid + O2 → FMN + glycolaldehyde + H2O + H+ + Sulfite  (cytosol)
   Genes: ECFRIK1990_RS05670 or WP_000055981.1

5. FMNH2-dependent monooxygenase (methanesulfonate) (FDMO2), EC 1.14.14.34, 1.14.14.5, 1.14.14.
   Reduced FMN + methanesulfonate + O2 → formaldehyde + FMN + H2O + H+ + Sulfite  (cytosol)
   Genes: ECFRIK1990_RS05670 or WP_000055981.1

6. FMNH2-dependent monooxygenase (ethanesulfonate) (FDMO3)
   ethanesulfonate + Reduced FMN + O2 → Acetaldehyde + FMN + H2O + H+ + Sulfite  (cytosol)
   Genes: WP_000055981.1 or ECFRIK1990_RS05670

7. FMNH2-dependent monooxygenase (butanesulfonate) (FDMO4), EC 1.14.14.5
   butanesulfonate + Reduced FMN + O2 → Butanal + FMN + H2O + H+ + Sulfite  (cytosol)
   Genes: ECFRIK1990_RS05670 or WP_000055981.1

8. FMN-dependent monooxygenase (hexanesulfonate) (FDMO5)
   Reduced FMN + hexanesulfonate + O2 → FMN + H2O + H+ + hexanal + Sulfite  (cytosol)
   Genes: WP_000055981.1 or ECFRIK1990_RS05670

9. FMNH2-dependent monooxygenase (sulfoacetate) (FDMO6)
   Reduced FMN + O2 + sulfoacetate → FMN + glyoxylate + H2O + H+ + Sulfite  (cytosol)
   Genes: ECFRIK1990_RS05670 or WP_000055981.1

10. Fe2 NAD oxidoreductase (FE2DH)
   2 Fe2+ + H+ + NAD+ ⇌ 2 Fe3+ + NADH  (cytosol)
   Genes: ECFRIK1990_RS04790

11. bio1
   0.0030965 10-Formyltetrahydrofolate + 0.0030965 2-Demethylmenaquinone 8 + 0.0030965 5-Methyltetrahydrofolate + 0.0030965 acyl carrier protein + 0.025011 Peptidoglycan polymer (n subunits) + 0.0030965 Adenosylcobalamin + 0.42793 L-alanine + 0.0030965 S-Adenosyl-L-methionine + 0.2467 L-arginine + 0.20083 L-asparagine + 0.20083 L-aspartate + 40.1102 ATP + 0.0030965 calcium(2+) + 0.0030965 Chloride + 0.010648 cardiolipin (tetraoctadecanoyl, n-C18:0) + 0.010648 cardiolipin (14-methyl-hexadecanoyl, anteiso-C17) + 0.010648 cardiolipin (15-methyl-hexadecanoyl, iso-C17) + 0.0030965 CoA + 0.0030965 Co2+ + 0.025011 core oligosaccharide lipid A + 0.084104 CTP + 0.0030965 Cu2+ + 0.076147 L-cysteine + 0.015892 dATP + 0.016149 dCTP + 0.016149 dGTP + DNA replication + 0.02504 dTDP-L-rhamnose + 0.015892 dTTP + 0.0030965 FAD + 0.0030965 Fe2+ + 0.0030965 Fe3+ + 0.21909 L-glutamine + 0.21909 L-glutamate + 0.50987 Glycine + 0.0030965 Reduced glutathione + 0.13541 GTP + 35.5403 H2O + 0.079264 L-histidine + 0.2418 L-isoleucine + 0.0030965 potassium + 0.02504 KDO(2)-lipid IV(A) with laurate + 0.37539 L-leucine + 0.28544 L-lysine + 0.1278 L-methionine + 0.0030965 magnesium + 0.0030965 Mn2+ + 0.0030965 Menaquinone 8 + 0.0030965 NAD+ + 0.0030965 NADP+ + 0.010648 phosphatidylethanolamine (dioctadecanoyl, n-C18:0) + 0.010648 Phosphatidylethanolamine (14-methyl-hexadecanoyl, anteiso-C17) + 0.010648 Phosphatidylethanolamine (15-methyl-hexadecanoyl, iso-C17) + 0.010648 Phosphatidylglycerol (dioctadecanoyl, n-C18:0) + 0.010648 Phosphatidylglycerol (14-methyl-hexadecanoyl, anteiso-C17) + 0.010648 Phosphatidylglycerol (15-methyl-hexadecanoyl, iso-C17) + 0.15452 L-phenylalanine + 0.0030965 Protoheme + 0.18435 L-proline + Protein biosynthesis + 0.0030965 Putrescine + 0.0030965 Pyridoxal 5-phosphate + 0.0030965 Ubiquinone-8 + 0.0030965 Riboflavin + RNA transcription + 0.17946 L-serine + 0.0030965 Siroheme + 0.0030965 sulfate + 0.0030965 Spermidine + 0.0030965 5,6,7,8-Tetrahydrofolate + 0.0030965 Thiamine diphosphate + 0.21107 L-threonine + 0.047202 L-tryptophan + 0.12068 L-tyrosine + 0.025011 Undecaprenyl diphosphate + 0.090832 UTP + 0.35223 L-valine + 0.0030965 Zinc → 0.025011 Peptidoglycan polymer (n-1 subunits) + 40 ADP + 0.0030965 apoprotein + Produced biomass + 0.0030965 Cobinamide + 0.0030965 5,6-Dimethylbenzimidazole + 40 H+ + 39.9969 phosphate + 0.4846 Diphosphate  (cytosol)

12. flavin reductase (NAD) (FLVRx), EC 1.5.1.36, 1.5.1.41
   H+ + NADH + Riboflavin → NAD+ + Reduced riboflavin  (cytosol)
   Genes: ECFRIK1990_RS03040

13. frdo (FRDO), EC 1.18.1.2
   Reduced ferredoxin + NADP+ → Oxidized ferredoxin + H+ + NADPH  (cytosol)
   Genes: WP_001287049.1 or WP_000796310.1 or ECFRIK1990_RS25660

14. hydrogen:ferredoxin oxidoreductase (HYD4), EC 1.12.7.2
   Reduced ferredoxin → Oxidized ferredoxin + Hydrogen  (cytosol)

15. hydrogenase (ubiquinone-8: 2 protons), periplasmatic (HYD1pp)
   Hydrogen [cytosol] + 2 H+ [cytosol] + Ubiquinone-8 [cytosol] → 2 H+ [periplasm] + Ubiquinol-8 [cytosol]

16. Hydrogenase (menaquinone8: 2 protons), periplasmatic (HYD2pp)
   Hydrogen [cytosol] + 2 H+ [cytosol] + Menaquinone 8 [cytosol] → 2 H+ [periplasm] + Menaquinol 8 [cytosol]

17. Cytochrome oxidase, proton pump (Menaquinol), periplasmatic (CYOmqpp)
   4 H+ [cytosol] + Menaquinol 8 [cytosol] + 0.5 O2 [cytosol] → H2O [cytosol] + 4 H+ [periplasm] + Menaquinone 8 [cytosol]

18. NADH dehydrogenase (menaquinone-8 & 0 protons) (NADH10), EC 1.6.5.3
   H+ + Menaquinone 8 + NADH → Menaquinol 8 + NAD+  (cytosol)
   Genes: WP_001301763.1 or ECFRIK1990_RS07675

19. cytochrome oxidase bd (menaquinol-8: 2 protons), periplasmatic (CYTBD2pp)
   2 H+ [cytosol] + Menaquinol 8 [cytosol] + 0.5 O2 [cytosol] → H2O [cytosol] + 2 H+ [periplasm] + Menaquinone 8 [cytosol]

20. Dimethyl sulfoxide reductase (Menaquinol 8) (DMSOR1), EC 1.8.5.3
   Dimethyl sulfoxide + Menaquinol 8 → Dimethyl sulfide + H2O + Menaquinone 8  (cytosol)
   Genes: (ECFRIK1990_RS17895 or ECFRIK1990_RS05270) and (ECFRIK1990_RS17890 or ECFRIK1990_RS05275) and (ECFRIK1990_RS17885 or ECFRIK1990_RS05280)

21. Dimethyl sulfoxide reductase (Menaquinol), periplasmatic (DMSORmqpp)
   Dimethyl sulfoxide [periplasm] + Menaquinol 8 [cytosol] → Dimethyl sulfide [periplasm] + H2O [periplasm] + Menaquinone 8 [cytosol]

22. Ammonia-forming cytochrome c nitrite reductase, periplasmic (Menaquinol), periplasmatic (NO2rPmqpp)
   2 H+ [periplasm] + 3 Menaquinol 8 [cytosol] + Nitrite [periplasm] → 2 H2O [periplasm] + 3 Menaquinone 8 [cytosol] + Ammonium [periplasm]

23. Nitrate reductase (Menaquinol-8), periplasmatic (NO3R2pp)
   2 H+ [cytosol] + Menaquinol 8 [cytosol] + Nitrate [cytosol] → H2O [cytosol] + 2 H+ [periplasm] + Menaquinone 8 [cytosol] + Nitrite [cytosol]

24. Cytochrome c nitrite reductase (NTRIR5), EC 1.7.2.2
   6 Ferricytochrome c + 2 H2O + Ammonium ⇌ 6 Ferrocytochrome C + 8 H+ + Nitrite  (cytosol)
   Genes: ECFRIK1990_RS26555

25. Respiratory nitrate reductase, periplasmic (Menaquinol), periplasmatic (NO3rPmqpp)
   Menaquinol 8 [cytosol] + Nitrate [periplasm] → H2O [periplasm] + Menaquinone 8 [cytosol] + Nitrite [periplasm]

26. Ammonia-forming cytochrome c nitrite reductase, periplasmic (Ubiquinol), periplasmatic (NO2rPuqpp)
   2 H+ [periplasm] + Nitrite [periplasm] + 3 Ubiquinol-8 [cytosol] → 2 H2O [periplasm] + Ammonium [periplasm] + 3 Ubiquinone-8 [cytosol]

27. Trimethylamine N-oxide reductase (menaquinol 8) (TMAOR1), EC 1.6.6.9
   H+ + Menaquinol 8 + Trimethylamine N-oxide → H2O + Menaquinone 8 + trimethylamine  (cytosol)
   Genes: (ECFRIK1990_RS17885 or ECFRIK1990_RS05280) and (ECFRIK1990_RS17890 or ECFRIK1990_RS05275) and (ECFRIK1990_RS05270 or ECFRIK1990_RS17895)

28. Trimethylamine N-oxide reductase menaquinol 8 (extracellular) irreversible, periplasmatic (TMAOR1epp)
   H+ [periplasm] + Menaquinol 8 [cytosol] + Trimethylamine N-oxide [periplasm] → H2O [periplasm] + Menaquinone 8 [cytosol] + trimethylamine [periplasm]

29. Trimethylamine N-oxide reductase demethylmenaquinol 8 (extracellular), periplasmatic (TMAOR2epp)
   2-Demethylmenaquinol 8 [cytosol] + H+ [periplasm] + Trimethylamine N-oxide [periplasm] ⇌ 2-Demethylmenaquinone 8 [cytosol] + H2O [periplasm] + trimethylamine [periplasm]

30. Hydrogenase (Demethylmenaquinone-8: 2 protons) (HYD3), EC 1.12.99.6
   2-Demethylmenaquinone 8 + Hydrogen → 2-Demethylmenaquinol 8  (cytosol)
   Genes: (ECFRIK1990_RS20495 or ECFRIK1990_RS06335) and (ECFRIK1990_RS06340 or ECFRIK1990_RS20480)

31. Dimethyl sulfoxide reductase (Demethylmenaquinol 8) (DMSOR2), EC 1.8.5.3
   2-Demethylmenaquinol 8 + Dimethyl sulfoxide → 2-Demethylmenaquinone 8 + Dimethyl sulfide + H2O  (cytosol)
   Genes: (ECFRIK1990_RS17885 or ECFRIK1990_RS05280) and (ECFRIK1990_RS05275 or ECFRIK1990_RS17890) and (ECFRIK1990_RS17895 or ECFRIK1990_RS05270)

32. NADH dehydrogenase (demethylmenaquinone-8 & 0 protons) (NADH9), EC 1.6.5.3
   2-Demethylmenaquinone 8 + H+ + NADH → 2-Demethylmenaquinol 8 + NAD+  (cytosol)
   Genes: WP_001301763.1 or ECFRIK1990_RS07675

33. Dimethyl sulfoxide reductase (2-demethylmenaquinone), periplasmatic (DMSORdmqpp)
   2-Demethylmenaquinol 8 [cytosol] + Dimethyl sulfoxide [periplasm] → 2-Demethylmenaquinone 8 [cytosol] + Dimethyl sulfide [periplasm] + H2O [periplasm]

34. Trimethylamine N-oxide reductase (demethylmenaquinol 8) (TMAOR2), EC 1.6.6.9
   2-Demethylmenaquinol 8 + H+ + Trimethylamine N-oxide → 2-Demethylmenaquinone 8 + H2O + trimethylamine  (cytosol)
   Genes: (ECFRIK1990_RS17890 or ECFRIK1990_RS05275) and (ECFRIK1990_RS17885 or ECFRIK1990_RS05280) and (ECFRIK1990_RS05270 or ECFRIK1990_RS17895)

35. NADH dehydrogenase (ubiquinone-8 ) (NADH5), EC 1.6.5.3
   H+ + NADH + Ubiquinone-8 → NAD+ + Ubiquinol-8  (cytosol)
   Genes: ECFRIK1990_RS07675 or WP_001301763.1

36. NADH dehydrogenase (ubiquinone-8 & 3.5 protons), periplasmatic (NADH6pp)
   4.5 H+ [cytosol] + NADH [cytosol] + Ubiquinone-8 [cytosol] → 3.5 H+ [periplasm] + NAD+ [cytosol] + Ubiquinol-8 [cytosol]

37. Nitrate reductase (Ubiquinol-8), periplasmatic (NO3R1pp)
   2 H+ [cytosol] + Nitrate [cytosol] + Ubiquinol-8 [cytosol] → H2O [cytosol] + 2 H+ [periplasm] + Nitrite [cytosol] + Ubiquinone-8 [cytosol]

38. Respiratory nitrate reductase, periplasmic (Ubiquinol), periplasmatic (NO3rPuqpp)
   Nitrate [periplasm] + Ubiquinol-8 [cytosol] → H2O [periplasm] + Nitrite [periplasm] + Ubiquinone-8 [cytosol]

39. sn-glycerol 3-phosphate:quinone oxidoreductase (SNG3PQOR)
   Glycerol 3-phosphate + Chinone ⇌ Dihydroxyacetone phosphate + Hydroquinone  (cytosol)
   Genes: WP_000448121.1

Genes: ECFRIK1990_RS17895, ECFRIK1990_RS05270, ECFRIK1990_RS17890, ECFRIK1990_RS05275, ECFRIK1990_RS17885, ECFRIK1990_RS05280, ECFRIK1990_RS05670, WP_000055981.1, ECFRIK1990_RS04790, ECFRIK1990_RS03040, WP_001287049.1, WP_000796310.1, ECFRIK1990_RS25660, ECFRIK1990_RS20495, ECFRIK1990_RS06335, ECFRIK1990_RS06340, ECFRIK1990_RS20480, WP_001301763.1, ECFRIK1990_RS07675, ECFRIK1990_RS26555, WP_000448121.1